A KEGG organism pathway
Organism: Nocardioides sp. JQ2195 (Prokaryotes > Bacteria > Actinomycetota > Nocardioides)
The steps and any description are KEGG's general ones. This genome's genes are matched to them by orthology.
Only part of this genome's gene assignments is listed here. (part 4 of 6)

Reaction sequence 70 (genes listed for only part of it)
Step 5: Adenylated molybdopterin <=> Molybdoenzyme molybdenum cofactor. Reaction R09735.

Further reactions
  Acetoacetyl-[acp] <=> (3R)-3-Hydroxybutanoyl-[acyl-carrier protein]. (3R)-3-Hydroxybutanoyl-[acyl-carrier protein] + NADP+ <=> Acetoacetyl-[acp] + NADPH + H+ (R04533, EC 1.1.1.100). Catalysed by 3-oxoacyl-[acyl-carrier protein] reductase: ncot_01995.
  Butyryl-[acp] + Malonyl-[acyl-carrier protein] <=> 3-Oxohexanoyl-[acp]. Butyryl-[acp] + Malonyl-[acyl-carrier protein] <=> 3-Oxohexanoyl-[acp] + CO2 + Acyl-carrier protein (R04952, EC 2.3.1.179). Catalysed by 3-oxoacyl-[acyl-carrier-protein] synthase II: ncot_12405.
  3-Oxohexanoyl-[acp] <=> (3R)-3-Hydroxyhexanoyl-[acyl-carrier protein]. (3R)-3-Hydroxyhexanoyl-[acyl-carrier protein] + NADP+ <=> 3-Oxohexanoyl-[acp] + NADPH + H+ (R04953, EC 1.1.1.100). Catalysed by 3-oxoacyl-[acyl-carrier protein] reductase: ncot_01995.
  Hexanoyl-[acp] + Malonyl-[acyl-carrier protein] <=> 3-Oxooctanoyl-[acp]. Hexanoyl-[acp] + Malonyl-[acyl-carrier protein] <=> 3-Oxooctanoyl-[acp] + CO2 + Acyl-carrier protein (R04957, EC 2.3.1.179). Catalysed by 3-oxoacyl-[acyl-carrier-protein] synthase II: ncot_12405.
  3-Oxooctanoyl-[acp] <=> (3R)-3-Hydroxyoctanoyl-[acyl-carrier protein]. (3R)-3-Hydroxyoctanoyl-[acyl-carrier protein] + NADP+ <=> 3-Oxooctanoyl-[acp] + NADPH + H+ (R04536, EC 1.1.1.100). Catalysed by 3-oxoacyl-[acyl-carrier protein] reductase: ncot_01995.
  Octanoyl-[acp] + Malonyl-[acyl-carrier protein] <=> 3-Oxodecanoyl-[acp]. Octanoyl-[acp] + Malonyl-[acyl-carrier protein] <=> 3-Oxodecanoyl-[acp] + CO2 + Acyl-carrier protein (R04960, EC 2.3.1.179). Catalysed by 3-oxoacyl-[acyl-carrier-protein] synthase II: ncot_12405.
  3-Oxodecanoyl-[acp] <=> (3R)-3-Hydroxydecanoyl-[acyl-carrier protein]. (3R)-3-Hydroxydecanoyl-[acyl-carrier protein] + NADP+ <=> 3-Oxodecanoyl-[acp] + NADPH (R04534, EC 1.1.1.100). Catalysed by 3-oxoacyl-[acyl-carrier protein] reductase: ncot_01995.
  Decanoyl-[acp] + Malonyl-[acyl-carrier protein] <=> 3-Oxododecanoyl-[acp]. Decanoyl-[acp] + Malonyl-[acyl-carrier protein] <=> 3-Oxododecanoyl-[acp] + CO2 + Acyl-carrier protein (R04963, EC 2.3.1.179). Catalysed by 3-oxoacyl-[acyl-carrier-protein] synthase II: ncot_12405.
  3-Oxododecanoyl-[acp] <=> (3R)-3-Hydroxydodecanoyl-[acyl-carrier protein]. (3R)-3-Hydroxydodecanoyl-[acyl-carrier protein] + NADP+ <=> 3-Oxododecanoyl-[acp] + NADPH + H+ (R04964, EC 1.1.1.100). Catalysed by 3-oxoacyl-[acyl-carrier protein] reductase: ncot_01995.
  Dodecanoyl-[acyl-carrier protein] + Malonyl-[acyl-carrier protein] <=> 3-Oxotetradecanoyl-[acp]. Dodecanoyl-[acyl-carrier protein] + Malonyl-[acyl-carrier protein] <=> 3-Oxotetradecanoyl-[acp] + CO2 + Acyl-carrier protein (R04726, EC 2.3.1.179). Catalysed by 3-oxoacyl-[acyl-carrier-protein] synthase II: ncot_12405.
  3-Oxotetradecanoyl-[acp] <=> (3R)-3-Hydroxytetradecanoyl-[acyl-carrier protein]. (3R)-3-Hydroxytetradecanoyl-[acyl-carrier protein] + NADP+ <=> 3-Oxotetradecanoyl-[acp] + NADPH + H+ (R04566, EC 1.1.1.100). Catalysed by 3-oxoacyl-[acyl-carrier protein] reductase: ncot_01995.
  Tetradecanoyl-[acp] + Malonyl-[acyl-carrier protein] <=> 3-Oxohexadecanoyl-[acp]. Tetradecanoyl-[acp] + Malonyl-[acyl-carrier protein] <=> 3-Oxohexadecanoyl-[acp] + CO2 + Acyl-carrier protein (R04968, EC 2.3.1.179). Catalysed by 3-oxoacyl-[acyl-carrier-protein] synthase II: ncot_12405.
  3-Oxohexadecanoyl-[acp] <=> (3R)-3-Hydroxypalmitoyl-[acyl-carrier protein]. (3R)-3-Hydroxypalmitoyl-[acyl-carrier protein] + NADP+ <=> 3-Oxohexadecanoyl-[acp] + NADPH + H+ (R04543, EC 1.1.1.100). Catalysed by 3-oxoacyl-[acyl-carrier protein] reductase: ncot_01995.
  (25R)-3alpha,7alpha,12alpha-Trihydroxy-5beta-cholestan-26-oyl-CoA <=> (25S)-3alpha,7alpha,12alpha-Trihydroxy-5beta-cholestan-26-oyl-CoA (R08734, EC 5.1.99.4). Catalysed by alpha-methylacyl-CoA racemase: ncot_18450.
  (25R)-3alpha,7alpha-Dihydroxy-5beta-cholestanoyl-CoA <=> (25S)-3alpha,7alpha-Dihydroxy-5beta-cholestanoyl-CoA (R08739, EC 5.1.99.4). Catalysed by alpha-methylacyl-CoA racemase: ncot_18450.
  Long-chain trans-2-enoyl-[acyl-carrier protein] => Long-chain acyl-[acyl-carrier protein]. Long-chain acyl-[acyl-carrier protein] + NAD+ <=> Long-chain trans-2-enoyl-[acyl-carrier protein] + NADH + H+ (R13261, EC 1.3.1.118). Catalysed by meromycolic acid enoyl-[acyl-carrier protein] reductase: fabI (ncot_09250).
  Very-long-chain trans-2-enoyl-[acyl-carrier protein] => Very-long-chain acyl-[acyl-carrier protein]. Very-long-chain acyl-[acyl-carrier protein] + NAD+ <=> Very-long-chain trans-2-enoyl-[acyl-carrier protein] + NADH + H+ (R13265, EC 1.3.1.118). Catalysed by meromycolic acid enoyl-[acyl-carrier protein] reductase: fabI.
  Ultra-long-chain mono-unsaturated trans-2-enoyl-[acyl-carrier protein] <=> Ultra-long-chain mono-unsaturated acyl-[acyl-carrier protein]. Ultra-long-chain mono-unsaturated acyl-[acyl-carrier protein] + NAD+ <=> Ultra-long-chain mono-unsaturated trans-2-enoyl-[acyl-carrier protein] + NADH + H+ (R13269, EC 1.3.1.118). Catalysed by meromycolic acid enoyl-[acyl-carrier protein] reductase: fabI.
  Ultra-long-chain di-unsaturated trans-2-enoyl-[acyl-carrier protein] <=> Ultra-long-chain di-unsaturated acyl-[acyl-carrier protein]. Ultra-long-chain di-unsaturated acyl-[acyl-carrier protein] + NAD+ <=> Ultra-long-chain di-unsaturated trans-2-enoyl-[acyl-carrier protein] + NADH + H+ (R13273, EC 1.3.1.118). Catalysed by meromycolic acid enoyl-[acyl-carrier protein] reductase: fabI.
  2-Hydroxymuconate semialdehyde <=> 2-Hydroxymuconate. 2-Hydroxymuconate semialdehyde + NAD+ + H2O <=> 2-Hydroxymuconate + NADH + H+ (R02762, EC 1.2.1.85). Catalysed by aminomuconate-semialdehyde/2-hydroxymuconate-6-semialdehyde dehydrogenase: ncot_05485.
  gamma-Oxalocrotonate <=> 2-Hydroxy-2,4-pentadienoate. gamma-Oxalocrotonate <=> 2-Hydroxy-2,4-pentadienoate + CO2 (R02602, EC 4.1.1.77). Catalysed by 2-oxo-3-hexenedioate decarboxylase: ncot_05490.
  2-Hydroxy-2,4-pentadienoate <=> 4-Hydroxy-2-oxopentanoate. 2-Hydroxy-2,4-pentadienoate + H2O <=> 4-Hydroxy-2-oxopentanoate (R02601, EC 4.2.1.80). Catalysed by 2-keto-4-pentenoate hydratase: ncot_02395.
  4-Hydroxy-2-oxopentanoate <=> Pyruvate + Acetaldehyde. Acetaldehyde + Pyruvate <=> 4-Hydroxy-2-oxopentanoate (R00750, EC 4.1.3.39). Catalysed by 4-hydroxy 2-oxovalerate aldolase: dmpG (ncot_02385).
  Acetaldehyde <=> Acetyl-CoA. Acetaldehyde + CoA + NAD+ <=> Acetyl-CoA + NADH + H+ (R00228, EC 1.2.1.10). Catalysed by acetaldehyde dehydrogenase: ncot_02390.
  2-Hydroxy-5-methyl-cis,cis-muconic semialdehyde <=> 2-Hydroxy-5-methyl-cis,cis-muconate. 2-Hydroxy-5-methyl-cis,cis-muconic semialdehyde + NAD+ + H2O <=> 2-Hydroxy-5-methyl-cis,cis-muconate + NADH + H+ (R05353, EC 1.2.1.85). Catalysed by aminomuconate-semialdehyde/2-hydroxymuconate-6-semialdehyde dehydrogenase: ncot_05485.
  2-Oxo-5-methyl-cis-muconate <=> 2-Hydroxy-cis-hex-2,4-dienoate. 2-Oxo-5-methyl-cis-muconate <=> 2-Hydroxy-cis-hex-2,4-dienoate + CO2 (R05374, EC 4.1.1.77). Catalysed by 2-oxo-3-hexenedioate decarboxylase: ncot_05490.
  OPC8-CoA <=> trans-2-Enoyl-OPC8-CoA. OPC8-CoA + FAD <=> trans-2-Enoyl-OPC8-CoA + FADH2 (R07888, EC 1.3.3.6). Catalysed by acyl-CoA oxidase: ncot_17610.
  OPC6-CoA <=> trans-2-Enoyl-OPC6-CoA. OPC6-CoA + FAD <=> trans-2-Enoyl-OPC6-CoA + FADH2 (R07892, EC 1.3.3.6). Catalysed by acyl-CoA oxidase: ncot_17610.
  OPC4-CoA <=> trans-2-Enoyl-OPC4-CoA. OPC4-CoA + FAD <=> trans-2-Enoyl-OPC4-CoA + FADH2 (R07896, EC 1.3.3.6). Catalysed by acyl-CoA oxidase: ncot_17610.
  Pyruvate <=> Phosphoenolpyruvate. ATP + Pyruvate + Orthophosphate <=> AMP + Phosphoenolpyruvate + Diphosphate (R00206, EC 2.7.9.1). Catalysed by pyruvate, orthophosphate dikinase: ncot_11975.
  2-Oxoglutarate <=> L-Glutamate. L-Glutamate + NADP+ + H2O <=> 2-Oxoglutarate + Ammonia + NADPH + H+ (R00248, EC 1.4.1.13, 1.4.1.4). Catalysed by glutamate dehydrogenase (NADP+): gdhA (ncot_04895); glutamate synthase (NADPH) large chain: gltB (ncot_07135); glutamate synthase (NADPH) small chain: ncot_07140.
  D-Erythrose 4-phosphate + Glycerone phosphate <=> Sedoheptulose 1,7-bisphosphate. Sedoheptulose 1,7-bisphosphate <=> Glycerone phosphate + D-Erythrose 4-phosphate (R01829, EC 4.1.2.13). Catalysed by fructose-bisphosphate aldolase, class II: fbaA.
  5'-Methylthioadenosine <=> 5-Methylthio-D-ribose. 5'-Methylthioadenosine + H2O <=> Adenine + 5-Methylthio-D-ribose (R01401, EC 3.2.2.9). Catalysed by adenosylhomocysteine nucleosidase: ncot_09070.
  5'-Methylthioadenosine <=> S-Methyl-5-thio-D-ribose 1-phosphate. 5'-Methylthioadenosine + Orthophosphate <=> Adenine + S-Methyl-5-thio-D-ribose 1-phosphate (R01402, EC 2.4.2.28). Catalysed by purine-nucleoside/S-methyl-5'-thioadenosine phosphorylase / adenosine deaminase: ncot_06955.
  Cobalt-sirohydrochlorin <=> Cobalt-factor III. Cobalt-sirohydrochlorin + S-Adenosyl-L-methionine <=> Cobalt-factor III + S-Adenosyl-L-homocysteine (R05808, EC 2.1.1.151). Catalysed by precorrin-2 C20-methyltransferase / precorrin-3B C17-methyltransferase: ncot_14890.
  Cobalt-precorrin 4 <=> Cobalt-precorrin 5A. Cobalt-precorrin 4 + S-Adenosyl-L-methionine <=> Cobalt-precorrin 5A + S-Adenosyl-L-homocysteine (R05810, EC 2.1.1.271). Catalysed by precorrin-4/cobalt-precorrin-4 C11-methyltransferase: cobM.
  Cobalt-precorrin 6 <=> Cobalt-dihydro-precorrin 6. Cobalt-precorrin 6 + NADH + H+ <=> Cobalt-dihydro-precorrin 6 + NAD+ (R05812, EC 1.3.1.106). Catalysed by precorrin-6A/cobalt-precorrin-6A reductase: ncot_14940.
  Cobalt-dihydro-precorrin 6 <=> Cobalt-precorrin 7. Cobalt-dihydro-precorrin 6 + S-Adenosyl-L-methionine <=> Cobalt-precorrin 7 + S-Adenosyl-L-homocysteine + CO2 (R07774, EC 2.1.1.196). Catalysed by precorrin-6B C5,15-methyltransferase / cobalt-precorrin-6B C5,C15-methyltransferase: cbiE.
  Cobalt-precorrin 7 <=> Cobalt-precorrin 8. Cobalt-precorrin 7 + S-Adenosyl-L-methionine <=> Cobalt-precorrin 8 + S-Adenosyl-L-homocysteine (R07775, EC 2.1.1.289). Catalysed by precorrin-6B C5,15-methyltransferase / cobalt-precorrin-6B C5,C15-methyltransferase: cbiE.
  Cobalt-precorrin 8 <=> Cobyrinate (R05814, EC 5.4.99.60). Catalysed by precorrin-8X/cobalt-precorrin-8 methylmutase: ncot_14885.
  Cobyrinate <=> Cob(II)yrinate a,c diamide. Cobyrinate + 2 L-Glutamine + 2 ATP + 2 H2O <=> Cob(II)yrinate a,c diamide + 2 L-Glutamate + 2 ADP + 2 Orthophosphate (R05815, EC 6.3.5.11). Catalysed by cobyrinic acid a,c-diamide synthase: ncot_14920.
  Chorismate <=> 2-Amino-2-deoxyisochorismate. 2-Amino-2-deoxyisochorismate + L-Glutamate <=> Chorismate + L-Glutamine (R08956, EC 2.6.1.86). Catalysed by 2-amino-4-deoxychorismate synthase: ncot_00795.
  Dolichyl phosphate D-mannose + [Protein]-L-serine <=> (Man)1 (Ser/Thr)1. Dolichyl phosphate D-mannose + [Protein]-L-serine <=> Dolichyl phosphate + G13027 (R07620, EC 2.4.1.109). Catalysed by dolichyl-phosphate-mannose-protein mannosyltransferase: ncot_16425.
  CTP + D-Ribitol 5-phosphate <=> CDP-ribitol. CTP + D-Ribitol 5-phosphate <=> Diphosphate + CDP-ribitol (R02921, EC 2.7.7.40). Catalysed by ribitol-5-phosphate 2-dehydrogenase (NADP+) / D-ribitol-5-phosphate cytidylyltransferase: ispD (ncot_17525).
  Glutaryl-CoA <=> Crotonoyl-CoA. Glutaryl-CoA + Electron-transferring flavoprotein <=> Crotonoyl-CoA + Reduced electron-transferring flavoprotein + CO2 (R02488, EC 1.3.8.6). Catalysed by glutaryl-CoA dehydrogenase: ncot_18395.
  L-Lysine <=> D-Lysine (R00460, EC 5.1.1.10). Catalysed by amino-acid racemase: ncot_02850.
  D-Glycerate <=> 2-Phospho-D-glycerate. D-Glycerate + ATP <=> 2-Phospho-D-glycerate + ADP (R08572, EC 2.7.1.165). Catalysed by glycerate 2-kinase: ncot_06475.
  alpha-D-Glucose 6-phosphate <=> beta-D-Glucose 6-phosphate (R02739, EC 5.3.1.9). Catalysed by glucose-6-phosphate isomerase: ncot_09405.
  2-Phosphoglycolate <=> Glycolate. 2-Phosphoglycolate + H2O <=> Glycolate + Orthophosphate (R01334, EC 3.1.3.18). Catalysed by phosphoglycolate phosphatase: ncot_03375.
  Glycolate + Oxygen <=> Glyoxylate + Hydrogen peroxide (R00475, EC 1.1.3.15). Catalysed by glycolate dehydrogenase FAD-linked subunit: ncot_11495.
  Malonyl-[acp] methyl ester <=> 3-Ketoglutaryl-[acp] methyl ester. Malonyl-[acp] methyl ester + Malonyl-[acyl-carrier protein] <=> 3-Ketoglutaryl-[acp] methyl ester + CO2 + Acyl-carrier protein (R10115, EC 2.3.1.179). Catalysed by 3-oxoacyl-[acyl-carrier-protein] synthase II: ncot_12405.
  3-Ketoglutaryl-[acp] methyl ester <=> 3-Hydroxyglutaryl-[acp] methyl ester. 3-Ketoglutaryl-[acp] methyl ester + NADPH + H+ <=> 3-Hydroxyglutaryl-[acp] methyl ester + NADP+ (R10116, EC 1.1.1.100). Catalysed by 3-oxoacyl-[acyl-carrier protein] reductase: ncot_01995.
  Glutaryl-[acp] methyl ester <=> 3-Ketopimeloyl-[acp] methyl ester. Glutaryl-[acp] methyl ester + Malonyl-[acyl-carrier protein] <=> 3-Ketopimeloyl-[acp] methyl ester + CO2 + Acyl-carrier protein (R10119, EC 2.3.1.179). Catalysed by 3-oxoacyl-[acyl-carrier-protein] synthase II: ncot_12405.
  3-Ketopimeloyl-[acp] methyl ester <=> 3-Hydroxypimeloyl-[acp] methyl ester. 3-Ketopimeloyl-[acp] methyl ester + NADPH + H+ <=> 3-Hydroxypimeloyl-[acp] methyl ester + NADP+ (R10120, EC 1.1.1.100). Catalysed by 3-oxoacyl-[acyl-carrier protein] reductase: ncot_01995.
  Guanosine <=> alpha-D-Ribose 1-phosphate. Guanosine + Orthophosphate <=> Guanine + alpha-D-Ribose 1-phosphate (R02147, EC 2.4.2.1). Catalysed by purine-nucleoside phosphorylase: ncot_04265; purine-nucleoside phosphorylase: deoD (ncot_14185); purine-nucleoside/S-methyl-5'-thioadenosine phosphorylase / adenosine deaminase: ncot_06955.
  2-Methoxy-6-all-trans-polyprenyl-1,4-benzoquinol <=> 5-Methoxy-2-methyl-3-(all-trans-polyprenyl)benzene-1,4-diol. S-Adenosyl-L-methionine + 2-Methoxy-6-all-trans-polyprenyl-1,4-benzoquinol <=> S-Adenosyl-L-homocysteine + 5-Methoxy-2-methyl-3-(all-trans-polyprenyl)benzene-1,4-diol (R09737, EC 2.1.1.201). Catalysed by demethylmenaquinone methyltransferase / 2-methoxy-6-polyprenyl-1,4-benzoquinol methylase: ncot_17165.
  trans-Cinnamate <=> cis-3-(3-Carboxyethenyl)-3,5-cyclohexadiene-1,2-diol. trans-Cinnamate + Oxygen + NADH + H+ <=> cis-3-(3-Carboxyethenyl)-3,5-cyclohexadiene-1,2-diol + NAD+ (R06783, EC 1.14.12.19). Catalysed by 3-phenylpropionate/trans-cinnamate dioxygenase ferredoxin reductase component: ncot_09780; 3-phenylpropionate/trans-cinnamate dioxygenase ferredoxin component: ncot_09335.
  Phenylacetic acid <=> Phenylacetyl-CoA. ATP + Phenylacetic acid + CoA <=> AMP + Diphosphate + Phenylacetyl-CoA (R02539, EC 6.2.1.30). Catalysed by phenylacetate-CoA ligase: paaF (ncot_17080).
  Phenylacetyl-CoA <=> 2-(1,2-Epoxy-1,2-dihydrophenyl)acetyl-CoA. Phenylacetyl-CoA + Oxygen + NADPH + H+ <=> 2-(1,2-Epoxy-1,2-dihydrophenyl)acetyl-CoA + H2O + NADP+ (R09838, EC 1.14.13.149). Catalysed by ring-1,2-phenylacetyl-CoA epoxidase subunit PaaA: paaA (ncot_06410); ring-1,2-phenylacetyl-CoA epoxidase subunit PaaB: paaB (ncot_06415); ring-1,2-phenylacetyl-CoA epoxidase subunit PaaC: paaC (ncot_06420); ring-1,2-phenylacetyl-CoA epoxidase subunit PaaD: paaJ (ncot_06425); ring-1,2-phenylacetyl-CoA epoxidase subunit PaaE: paaK (ncot_06430).
  5-Carboxy-2-pentenoyl-CoA <=> (3S)-3-Hydroxyadipyl-CoA. 5-Carboxy-2-pentenoyl-CoA + H2O <=> (3S)-3-Hydroxyadipyl-CoA (R06942, EC 4.2.1.17). Catalysed by enoyl-CoA hydratase: ncot_12835; 3-hydroxyacyl-CoA dehydrogenase / enoyl-CoA hydratase / 3-hydroxybutyryl-CoA epimerase: ncot_18365.
  (3S)-3-Hydroxyadipyl-CoA <=> 3-Oxoadipyl-CoA. (3S)-3-Hydroxyadipyl-CoA + NAD+ <=> 3-Oxoadipyl-CoA + NADH + H+ (R06941, EC 1.1.1.35). Catalysed by 3-hydroxyacyl-CoA dehydrogenase / enoyl-CoA hydratase / 3-hydroxybutyryl-CoA epimerase: ncot_18365.
  3,4-Dihydroxy-L-phenylalanine <=> 4,5-seco-Dopa. 3,4-Dihydroxy-L-phenylalanine + Oxygen <=> 4,5-seco-Dopa (R08836, EC 1.13.11.-). Catalysed by 4,5-DOPA dioxygenase extradiol: ncot_03045.
  (Z)-But-2-ene-1,2,3-tricarboxylate <=> (2S,3R)-3-Hydroxybutane-1,2,3-tricarboxylate. (2S,3R)-3-Hydroxybutane-1,2,3-tricarboxylate <=> (Z)-But-2-ene-1,2,3-tricarboxylate + H2O (R04425, EC 4.2.1.99). Catalysed by aconitate hydratase A / 2-methylisocitrate dehydratase: ncot_08195.
  4-Methyl-2-oxopentanoate + Thiamin diphosphate <=> 3-Methyl-1-hydroxybutyl-ThPP + CO2 (R07601, EC 1.2.4.4). Catalysed by 2-oxoisovalerate dehydrogenase E1 component subunit alpha: pdhA (ncot_00965); 2-oxoisovalerate dehydrogenase E1 component subunit beta: ncot_00970.
  3-Methyl-1-hydroxybutyl-ThPP + Enzyme N6-(lipoyl)lysine <=> [Dihydrolipoyllysine-residue (2-methylpropanoyl)transferase] S-(3-methylbutanoyl)dihydrolipoyllysine + Thiamin diphosphate (R07602, EC 1.2.4.4). Catalysed by 2-oxoisovalerate dehydrogenase E1 component subunit alpha: pdhA; 2-oxoisovalerate dehydrogenase E1 component subunit beta: ncot_00970.
  [Dihydrolipoyllysine-residue (2-methylpropanoyl)transferase] S-(3-methylbutanoyl)dihydrolipoyllysine <=> 3-Methylbutanoyl-CoA + Enzyme N6-(dihydrolipoyl)lysine. 3-Methylbutanoyl-CoA + Enzyme N6-(dihydrolipoyl)lysine <=> CoA + [Dihydrolipoyllysine-residue (2-methylpropanoyl)transferase] S-(3-methylbutanoyl)dihydrolipoyllysine (R04097, EC 2.3.1.168). Catalysed by 2-oxoisovalerate dehydrogenase E2 component (dihydrolipoyl transacylase): ncot_00975.
  3-Methylcrotonyl-CoA <=> 3-Methylglutaconyl-CoA. ATP + 3-Methylcrotonyl-CoA + HCO3- <=> ADP + Orthophosphate + 3-Methylglutaconyl-CoA (R04138, EC 6.4.1.4). Catalysed by 3-methylcrotonyl-CoA carboxylase alpha subunit: ncot_00500; 3-methylcrotonyl-CoA carboxylase beta subunit: ncot_00495.
  GDP-mannose <=> GDP-L-galactose (R00889, EC 5.1.3.18). Catalysed by GDP-D-mannose 3', 5'-epimerase: ncot_01965.
  Pyruvate <=> L-Alanine. L-Alanine + 2-Oxoglutarate <=> Pyruvate + L-Glutamate (R00258, EC 2.6.1.2). Catalysed by alanine-synthesizing transaminase: ncot_01625.
  Benzoate <=> (1R,6S)-1,6-Dihydroxycyclohexa-2,4-diene-1-carboxylate. Benzoate + NADH + H+ + Oxygen <=> (1R,6S)-1,6-Dihydroxycyclohexa-2,4-diene-1-carboxylate + NAD+ (R05621, EC 1.14.12.10). Catalysed by benzoate/toluate 1,2-dioxygenase subunit alpha: benA (ncot_16965); benzoate/toluate 1,2-dioxygenase subunit beta: benB (ncot_16970).
  Toluate <=> cis-1,2-Dihydroxy-4-methylcyclohexa-3,5-diene-1-carboxylate. Toluate + Oxygen + NADH + H+ <=> cis-1,2-Dihydroxy-4-methylcyclohexa-3,5-diene-1-carboxylate + NAD+ (R05290, EC 1.14.12.-). Catalysed by benzoate/toluate 1,2-dioxygenase subunit alpha: benA; benzoate/toluate 1,2-dioxygenase subunit beta: benB.
  o-Toluate <=> 1,2-Dihydroxy-6-methylcyclohexa-3,5-dienecarboxylate. o-Toluate + Oxygen + NADH + H+ <=> 1,2-Dihydroxy-6-methylcyclohexa-3,5-dienecarboxylate + NAD+ (R05428, EC 1.14.12.-). Catalysed by benzoate/toluate 1,2-dioxygenase subunit alpha: benA; benzoate/toluate 1,2-dioxygenase subunit beta: benB.
  m-Methylbenzoate <=> 1,6-Dihydroxy-5-methylcyclohexa-2,4-dienecarboxylate. m-Methylbenzoate + NADH + Oxygen + H+ <=> 1,6-Dihydroxy-5-methylcyclohexa-2,4-dienecarboxylate + NAD+ (R05665, EC 1.14.12.-). Catalysed by benzoate/toluate 1,2-dioxygenase subunit alpha: benA; benzoate/toluate 1,2-dioxygenase subunit beta: benB.
  (6Z,9Z,12Z,15Z,18Z,21Z)-Tetracosahexaenoyl-CoA => (2E,6Z,9Z,12Z,15Z,18Z,21Z)-Tetracosaheptaenoyl-CoA. (6Z,9Z,12Z,15Z,18Z,21Z)-Tetracosahexaenoyl-CoA + Oxygen <=> (2E,6Z,9Z,12Z,15Z,18Z,21Z)-Tetracosaheptaenoyl-CoA + Hydrogen peroxide (R07934, EC 1.3.3.6). Catalysed by acyl-CoA oxidase: ncot_17610.
  (6Z,9Z,12Z,15Z,18Z)-Tetracosapentaenoyl-CoA => (2E,6Z,9Z,12Z,15Z,18Z)-Tetracosahexaenoyl-CoA. (6Z,9Z,12Z,15Z,18Z)-Tetracosapentaenoyl-CoA + Oxygen <=> (2E,6Z,9Z,12Z,15Z,18Z)-Tetracosahexaenoyl-CoA + Hydrogen peroxide (R07950, EC 1.3.3.6). Catalysed by acyl-CoA oxidase: ncot_17610.
  Anthraniloyl-CoA <=> 2-Methylquinolin-4-ol. Anthraniloyl-CoA + 2 Malonyl-CoA <=> 2-Methylquinolin-4-ol + 3 CO2 + 3 CoA (R12049, EC 2.3.1.-). Catalysed by acyl carrier protein: ncot_12400.
  Indoleglycerol phosphate <=> Indole. Indoleglycerol phosphate <=> Indole + D-Glyceraldehyde 3-phosphate (R02340, EC 4.2.1.20). Catalysed by tryptophan synthase alpha chain: ncot_07115; tryptophan synthase beta chain: ncot_19095.
  Acetate <=> Acetyl-CoA. ATP + Acetate + CoA <=> AMP + Diphosphate + Acetyl-CoA (R00235, EC 6.2.1.1). Catalysed by acetyl-CoA synthetase: acs (ncot_17855).
  D-Glucose 1-phosphate <=> UDP-glucose. UTP + D-Glucose 1-phosphate <=> Diphosphate + UDP-glucose (R00289, EC 2.7.7.9). Catalysed by UTP--glucose-1-phosphate uridylyltransferase: ncot_16510.
  5,10-Methylenetetrahydrofolate <=> 5-Methyltetrahydrofolate. 5-Methyltetrahydrofolate + NAD+ <=> 5,10-Methylenetetrahydrofolate + NADH + H+ (R07168, EC 1.5.1.54). Catalysed by methylenetetrahydrofolate reductase (NADH): ncot_00305, metF (ncot_06795).
  2-Oxo-3-hydroxy-4-phosphobutanoate <=> O-Phospho-4-hydroxy-L-threonine. O-Phospho-4-hydroxy-L-threonine + 2-Oxoglutarate <=> 2-Oxo-3-hydroxy-4-phosphobutanoate + L-Glutamate (R05085, EC 2.6.1.52). Catalysed by phosphoserine aminotransferase: ncot_16660.
  Pyridoxine phosphate <=> Pyridoxal phosphate. Pyridoxine phosphate + Oxygen <=> Hydrogen peroxide + Pyridoxal phosphate (R00278, EC 1.4.3.5). Catalysed by pyridoxamine 5'-phosphate oxidase: pdxH (ncot_16620).
  Nicotine <=> (S)-6-Hydroxynicotine. Nicotine + Acceptor + H2O <=> (S)-6-Hydroxynicotine + Reduced acceptor (R02860, EC 1.5.99.4). Catalysed by nicotine dehydrogenase subunit C: ncot_10275.
  (R)-Nicotine <=> (R)-6-Hydroxynicotine. (R)-Nicotine + Acceptor + H2O <=> (R)-6-Hydroxynicotine + Reduced acceptor (R07946, EC 1.5.99.4). Catalysed by nicotine dehydrogenase subunit C: ncot_10275.
  6-Hydroxypseudooxynicotine <=> 2,6-Dihydroxypseudooxynicotine. 6-Hydroxypseudooxynicotine + Acceptor + H2O <=> 2,6-Dihydroxypseudooxynicotine + Reduced acceptor (R07514, EC 1.5.99.14). Catalysed by 6-hydroxypseudooxynicotine dehydrogenase subunit beta: ncot_10390; 6-hydroxypseudooxynicotine dehydrogenase subunit gamma: ncot_10360.
  2,6-Dihydroxypseudooxynicotine <=> 2,6-Dihydroxypyridine + 4-Methylaminobutyrate. 2,6-Dihydroxypseudooxynicotine + H2O <=> 2,6-Dihydroxypyridine + 4-Methylaminobutyrate (R07515, EC 3.7.1.19). Catalysed by 2,6-dihydroxypseudooxynicotine hydrolase: ncot_10385.
  L-Lysine <=> Cadaverine. L-Lysine <=> Cadaverine + CO2 (R00462, EC 4.1.1.18). Catalysed by lysine decarboxylase: ncot_18585.
  Adenosine <=> Inosine. Adenosine + H2O <=> Inosine + Ammonia (R01560, EC 3.5.4.4). Catalysed by purine-nucleoside/S-methyl-5'-thioadenosine phosphorylase / adenosine deaminase: ncot_06955.
  Inosine <=> Hypoxanthine. Inosine + Orthophosphate <=> Hypoxanthine + alpha-D-Ribose 1-phosphate (R01863, EC 2.4.2.1). Catalysed by purine-nucleoside phosphorylase: ncot_04265; purine-nucleoside phosphorylase: deoD; purine-nucleoside/S-methyl-5'-thioadenosine phosphorylase / adenosine deaminase: ncot_06955.
  Thiamin monophosphate <=> Thiamine. Thiamin monophosphate + H2O <=> Thiamine + Orthophosphate (R02135, EC 3.1.3.100). Catalysed by ribosome biogenesis GTPase / thiamine phosphate phosphatase: rsgA (ncot_13375).
  2-trans,6-trans-Farnesal <=> Farnesoic acid. 2-trans,6-trans-Farnesal + NAD+ + H2O <=> Farnesoic acid + NADH + H+ (R08146, EC 1.2.1.3). Catalysed by aldehyde dehydrogenase (NAD+): ncot_04210.
  3-Ureidopropionate <=> beta-Alanine. 3-Ureidopropionate + H2O <=> beta-Alanine + CO2 + Ammonia (R00905, EC 3.5.1.6). Catalysed by beta-ureidopropionase / N-carbamoyl-L-amino-acid hydrolase: ncot_01260.
  (R)-3-Ureidoisobutyrate <=> (R)-3-Amino-2-methylpropanoate. (R)-3-Ureidoisobutyrate + H2O <=> (R)-3-Amino-2-methylpropanoate + CO2 + Ammonia (R04666, EC 3.5.1.6). Catalysed by beta-ureidopropionase / N-carbamoyl-L-amino-acid hydrolase: ncot_01260.
  (S)-Malate <=> Glyoxylate. (S)-Malate + CoA <=> Acetyl-CoA + H2O + Glyoxylate (R00472, EC 2.3.3.9). Catalysed by malate synthase: ncot_07565.
  S-Adenosyl-L-homocysteine <=> S-Ribosyl-L-homocysteine. S-Adenosyl-L-homocysteine + H2O <=> S-Ribosyl-L-homocysteine + Adenine (R00194, EC 3.2.2.9). Catalysed by adenosylhomocysteine nucleosidase: ncot_09070.
  6-Amino-6-deoxyfutalosine <=> Futalosine. 6-Amino-6-deoxyfutalosine + H2O <=> Futalosine + Ammonia (R10695, EC 3.5.4.40). Catalysed by aminodeoxyfutalosine deaminase: ncot_05040.
  Ammonia <=> L-Glutamine. ATP + L-Glutamate + Ammonia <=> ADP + Orthophosphate + L-Glutamine (R00253, EC 6.3.1.2). Catalysed by glutamine synthetase: glnA (ncot_10960), glnA (ncot_12215).
  Very-long-chain acyl-CoA <=> Very-long-chain alpha-carboxyacyl-CoA. ATP + Very-long-chain acyl-CoA + HCO3- <=> ADP + Orthophosphate + Very-long-chain alpha-carboxyacyl-CoA (R13256, EC 6.4.1.-). Catalysed by acetyl-CoA/propionyl-CoA/long-chain acyl-CoA carboxylase, biotin carboxylase, biotin carboxyl carrier protein: ncot_04325; propionyl-CoA/long-chain acyl-CoA carboxylase carboxyl transferase subunit: ncot_04370.
  Chorismate <=> Anthranilate. Chorismate + Ammonia <=> Anthranilate + Pyruvate + H2O (R00985, EC 4.1.3.27). Catalysed by anthranilate synthase component II: ncot_00805.
  Chorismate <=> Anthranilate. Chorismate + L-Glutamine <=> Anthranilate + Pyruvate + L-Glutamate (R00986, EC 4.1.3.27). Catalysed by anthranilate synthase component II: ncot_00805.
  Anthranilate <=> N-(5-Phospho-D-ribosyl)anthranilate. N-(5-Phospho-D-ribosyl)anthranilate + Diphosphate <=> Anthranilate + 5-Phospho-alpha-D-ribose 1-diphosphate (R01073, EC 2.4.2.18). Catalysed by anthranilate phosphoribosyltransferase: trpD (ncot_06565).
  1-(2-Carboxyphenylamino)-1-deoxy-D-ribulose 5-phosphate <=> Indoleglycerol phosphate. 1-(2-Carboxyphenylamino)-1-deoxy-D-ribulose 5-phosphate <=> Indoleglycerol phosphate + CO2 + H2O (R03508, EC 4.1.1.48). Catalysed by indole-3-glycerol phosphate synthase: trpC (ncot_07105).
  Indoleglycerol phosphate <=> L-Tryptophan. L-Serine + Indoleglycerol phosphate <=> L-Tryptophan + D-Glyceraldehyde 3-phosphate + H2O (R02722, EC 4.2.1.20). Catalysed by tryptophan synthase alpha chain: ncot_07115; tryptophan synthase beta chain: ncot_19095.
  (2R)-O-Phospho-3-sulfolactate <=> (2R)-3-Sulfolactate. (2R)-O-Phospho-3-sulfolactate + H2O <=> (2R)-3-Sulfolactate + Orthophosphate (R05789, EC 3.1.3.71). Catalysed by 2-phosphosulfolactate phosphatase: ncot_00410.
  (2R)-3-Sulfolactate <=> 3-Sulfopyruvate. (2R)-3-Sulfolactate + NAD+ <=> 3-Sulfopyruvate + NADH + H+ (R07136, EC 1.1.1.37). Catalysed by malate dehydrogenase: ncot_04040.
  Propanoyl-CoA <=> Propenoyl-CoA. Propanoyl-CoA + Oxygen <=> Propenoyl-CoA + Hydrogen peroxide (R12356, EC 1.3.3.6). Catalysed by acyl-CoA oxidase: ncot_17610.
  Trimethylamine <=> 2-(Methylthio)ethanesulfonate. Trimethylamine + Coenzyme M <=> 2-(Methylthio)ethanesulfonate + Dimethylamine (R09124, EC 2.1.1.250). Catalysed by trimethylamine---corrinoid protein Co-methyltransferase: ncot_00335.
  Acetoacetate <=> (R)-3-Hydroxybutanoate. (R)-3-Hydroxybutanoate + NAD+ <=> Acetoacetate + NADH + H+ (R01361, EC 1.1.1.30). Catalysed by 3-hydroxybutyrate dehydrogenase: ncot_03060.
  3-Aminopropanal <=> beta-Alanine. 3-Aminopropanal + NAD+ + H2O <=> beta-Alanine + NADH + H+ (R00904, EC 1.2.1.3). Catalysed by aldehyde dehydrogenase (NAD+): ncot_04210.
  8-Amino-7-(carboxyamino)nonanoate <=> Dethiobiotin. 8-Amino-7-(carboxyamino)nonanoate + ATP <=> Dethiobiotin + ADP + Orthophosphate (R12934, EC 6.3.3.3). Catalysed by dethiobiotin synthetase: bioD.
  CDP-4-dehydro-6-deoxy-D-glucose <=> CDP-4-dehydro-3,6-dideoxy-D-glucose. CDP-4-dehydro-3,6-dideoxy-D-glucose + NAD+ + H2O <=> CDP-4-dehydro-6-deoxy-D-glucose + NADH + H+ (R03391, EC 1.17.1.1). Catalysed by CDP-4-dehydro-6-deoxyglucose reductase, E1: ncot_07635.
  CDP-4-dehydro-6-deoxy-D-glucose <=> CDP-4-dehydro-3,6-dideoxy-D-glucose. CDP-4-dehydro-3,6-dideoxy-D-glucose + NADP+ + H2O <=> CDP-4-dehydro-6-deoxy-D-glucose + NADPH + H+ (R03392, EC 1.17.1.1). Catalysed by CDP-4-dehydro-6-deoxyglucose reductase, E1: ncot_07635.
  L-Glutamate + L-Cysteine <=> gamma-L-Glutamyl-L-cysteine. ATP + L-Glutamate + L-Cysteine <=> ADP + Orthophosphate + gamma-L-Glutamyl-L-cysteine (R00894, EC 6.3.2.2). Catalysed by glutamate---cysteine ligase / carboxylate-amine ligase: ncot_11245, ncot_15870.
  L-Histidine <=> Hercynine. L-Histidine + 3 S-Adenosyl-L-methionine + H+ <=> Hercynine + 3 S-Adenosyl-L-homocysteine (R01169, EC 2.1.1.44). Catalysed by L-histidine Nalpha-methyltransferase: egtD (ncot_12035).
  UDP-N-acetyl-alpha-D-glucosamine <=> UDP-N-acetyl-2-amino-2-deoxy-D-glucuronate. UDP-N-acetyl-alpha-D-glucosamine + 2 NAD+ + H2O <=> UDP-N-acetyl-2-amino-2-deoxy-D-glucuronate + 2 NADH + 2 H+ (R00421, EC 1.1.1.136). Catalysed by UDP-N-acetyl-D-glucosamine dehydrogenase: ncot_05975.
  1D-myo-Inositol 3-phosphate <=> myo-Inositol. 1D-myo-Inositol 3-phosphate + H2O <=> myo-Inositol + Orthophosphate (R01187, EC 3.1.3.25). Catalysed by myo-inositol-1(or 4)-monophosphatase: ncot_07455.
  N4-Acetylaminobutanal <=> 4-Acetamidobutanoate. N4-Acetylaminobutanal + NAD+ + H2O <=> 4-Acetamidobutanoate + NADH + H+ (R05050, EC 1.2.1.3). Catalysed by aldehyde dehydrogenase (NAD+): ncot_04210.
  2,5-Dioxopentanoate <=> 2-Oxoglutarate. 2,5-Dioxopentanoate + NADP+ + H2O <=> 2-Oxoglutarate + NADPH + H+ (R00264, EC 1.2.1.3). Catalysed by aldehyde dehydrogenase (NAD+): ncot_04210.
  4-Amino-5-hydroxymethyl-2-methylpyrimidine <=> 4-Amino-2-methyl-5-(phosphooxymethyl)pyrimidine. ATP + 4-Amino-5-hydroxymethyl-2-methylpyrimidine <=> ADP + 4-Amino-2-methyl-5-(phosphooxymethyl)pyrimidine (R03471, EC 2.7.1.49). Catalysed by hydroxymethylpyrimidine/phosphomethylpyrimidine kinase: thiD.
  dTDP-4-oxo-6-deoxy-D-glucose <=> dTDP-4-amino-4,6-dideoxy-D-galactose. dTDP-4-amino-4,6-dideoxy-D-galactose + 2-Oxoglutarate <=> dTDP-4-oxo-6-deoxy-D-glucose + L-Glutamate (R04438, EC 2.6.1.59). Catalysed by dTDP-4-amino-4,6-dideoxygalactose transaminase: rffA (ncot_15305).
  Prephenate <=> 3-(4-Hydroxyphenyl)pyruvate. Prephenate + NAD+ <=> 3-(4-Hydroxyphenyl)pyruvate + CO2 + NADH + H+ (R01728, EC 1.3.1.12). Catalysed by prephenate dehydrogenase: ncot_13540.
  1-Acylglycerol <=> Glycerol. 1-Acylglycerol + H2O <=> Glycerol + Fatty acid (R01351, EC 3.1.1.23). Catalysed by acylglycerol lipase: ncot_11030.
  L-Ornithine <=> D-Ornithine (R00672, EC 5.1.1.10). Catalysed by amino-acid racemase: ncot_02850.
  L-Arogenate <=> L-Phenylalanine. L-Arogenate <=> L-Phenylalanine + H2O + CO2 (R00691, EC 4.2.1.51). Catalysed by prephenate dehydratase: pheA, ncot_18385.
  L-Glutamate 5-semialdehyde <=> L-Glutamate. L-Glutamate 5-semialdehyde + NADP+ + H2O <=> L-Glutamate + NADPH + H+ (R13148, EC 1.2.1.88). Catalysed by 1-pyrroline-5-carboxylate dehydrogenase: pruA (ncot_04560).
  O-Acetyl-L-serine + Hydrogen sulfide <=> L-Cysteine. O-Acetyl-L-serine + Hydrogen sulfide <=> L-Cysteine + Acetate (R00897, EC 2.5.1.47). Catalysed by cysteine synthase: ncot_17250.
  Sphingosine 1-phosphate <=> Ethanolamine phosphate. Sphingosine 1-phosphate <=> Ethanolamine phosphate + Hexadecenal (R06516, EC 4.1.2.27). Catalysed by sphinganine-1-phosphate aldolase: ncot_03100.
  Nitrite <=> Ammonia. Ammonia + 3 NADP+ + 2 H2O <=> Nitrite + 3 NADPH + 3 H+ (R00789, EC 1.7.1.4). Catalysed by nitrite reductase [NAD(P)H] large subunit: ncot_02945.
  Starch <=> D-Glucose 1-phosphate. Starch + Orthophosphate <=> Amylose + D-Glucose 1-phosphate (R02111, EC 2.4.1.1). Catalysed by glycogen phosphorylase: ncot_12850.
  UDP-N-acetyl-alpha-D-glucosamine <=> UDP-N-acetyl-D-mannosamine (R00420, EC 5.1.3.14). Catalysed by UDP-N-acetylglucosamine 2-epimerase (non-hydrolysing): wecB (ncot_15575).
  Hexadecanoic acid <=> Palmitoyl-CoA. ATP + Hexadecanoic acid + CoA <=> AMP + Palmitoyl-CoA + Diphosphate (R01280, EC 6.2.1.3). Catalysed by long-chain-fatty-acid---CoA ligase: ncot_01575, ncot_12690.
  Ubiquinone + NADH + H+ => Ubiquinol + NAD+. Ubiquinone + NADH + H+ + 4 H+ <=> Ubiquinol + NAD+ + 4 H+ (R11945, EC 7.1.1.2). Catalysed by NADH-quinone oxidoreductase subunit A: ncot_17155; NADH-quinone oxidoreductase subunit B: ncot_17150; NADH-quinone oxidoreductase subunit C: ncot_17145; NADH-quinone oxidoreductase subunit D: ncot_17140; NADH-quinone oxidoreductase subunit E: nuoE (ncot_17135); NADH-quinone oxidoreductase subunit F: nuoF (ncot_17130); NADH-quinone oxidoreductase subunit G: ncot_17125; NADH-quinone oxidoreductase subunit H: nuoH (ncot_17120); NADH-quinone oxidoreductase subunit J: ncot_17110; NADH-quinone oxidoreductase subunit K: nuoK (ncot_17105); NADH-quinone oxidoreductase subunit L: nuoL (ncot_17100); NADH-quinone oxidoreductase subunit M: ncot_17095; NADH-quinone oxidoreductase subunit N: nuoN (ncot_17090).
  D-Ribose 5-phosphate <=> 5-Phospho-alpha-D-ribose 1-diphosphate. ATP + D-Ribose 5-phosphate <=> AMP + 5-Phospho-alpha-D-ribose 1-diphosphate (R01049, EC 2.7.6.1). Catalysed by ribose-phosphate pyrophosphokinase: ncot_15685.

This pathway is Metabolic pathways - Nocardioides sp. JQ2195.
KEGG pathway noca01100
